Cardiolipin Biosynthesis CL(14:0/18:0/i-20:0/23:0) (SMP0200835)

Organism: Homo sapiens
Category: Metabolic

Summary:
Cardiolipin (CL) is an important component of the inner mitochondrial membrane where it constitutes about 20% of the total lipid composition. It is essential for the optimal function of numerous enzymes that are involved in mitochondrial energy metabolism (Wikipedia). Cardiolipin biosynthesis occurs mainly in the mitochondria, but there also exists an alternative synthesis route for CDP-diacylglycerol that takes place in the endoplasmic reticulum. This second route may supplement this pathway. All membrane-localized enzymes are coloured dark green in the image. First, dihydroxyacetone phosphate (or glycerone phosphate) from glycolysis is used by the cytosolic enzyme glycerol-3-phosphate dehydrogenase [NAD(+)] to synthesize sn-glycerol 3-phosphate. Second, the mitochondrial outer membrane enzyme glycerol-3-phosphate acyltransferase esterifies an acyl-group to the sn-1 position of sn-glycerol 3-phosphate to form 1-acyl-sn-glycerol 3-phosphate (lysophosphatidic acid or LPA). Third, the enzyme 1-acyl-sn-glycerol-3-phosphate acyltransferase converts LPA into phosphatidic acid (PA or 1,2-diacyl-sn-glycerol 3-phosphate) by esterifying an acyl-group to the sn-2 position of the glycerol backbone. PA is then transferred to the inner mitochondrial membrane to continue cardiolipin synthesis. Fourth, magnesium-dependent phosphatidate cytidylyltransferase catalyzes the conversion of PA into CDP-diacylglycerol. Fifth, CDP-diacylglycerol--glycerol-3-phosphate 3-phosphatidyltransferase synthesizes phosphatidylglycerophosphate (PGP). Sixth, phosphatidylglycerophosphatase and protein-tyrosine phosphatase dephosphorylates PGP to form phosphatidylglycerol (PG). Last, cardiolipin synthase catalyzes the synthesis of cardiolipin by transferring a phosphatidyl group from a second CDP-diacylglycerol to PG. It requires a divalent metal cation cofactor.

References:
PMID 16678169, PMID 21173190, PMID 22409430, PMID 16460752, PMID 24549054, PMID 7772607, PMID 14702039, PMID 17974005